Mada85 (Talon-Jost/SynCom): aliphatic glucosinolate biosynthesis, side chain elongation cycle
Organism: an organism or community that the file does not name
3 reactions and 1 gene.

reaction | equation | compartment | EC | gene rule | PMID
rxn00735_c0: (2R,3S)-3-methylmalate:NAD+ oxidoreductase | NAD + D-erythro-3-Methylmalate → CO2 + NADH + 2-Oxobutyrate | cytosol | 1.1.1.85 | gnl_DSMZ_unitig_0_quiver_consensus_942094_943119 | -
rxn03062_c0: 3-Isopropylmalate:NAD+ oxidoreductase | NAD + 3-Isopropylmalate ⇌ H+ + NADH + 2-isopropyl-3-oxosuccinate | cytosol | 1.1.1.85 | gnl_DSMZ_unitig_0_quiver_consensus_942094_943119 | -
rxn11245_c0: 3-isopropylmalate dehydrogenase | NAD + 3-Isopropylmalate → CO2 + NADH + 4MOP | cytosol | 1.1.1.85 | gnl_DSMZ_unitig_0_quiver_consensus_942094_943119 | -